I49 (AGStecher/OMM12-Resource): guanosine ribonucleotides de novo biosynthesis
Organism: Limosilactobacillus reuteri
19 reactions and 3 genes.

reaction | equation | compartment | EC | gene rule | PMID
ATP:2'-deoxy-5-hydroxymethylcytidine-5'-diphosphate phosphotransferase | ATP + 2'-Deoxy-5-hydroxymethylcytidine-5'-diphosphate ⇌ ADP + 2'-Deoxy-5-hydroxymethylcytidine-5'-triphosphate | cytosol | 2.7.4.6 | - | -
ATP:UDP phosphotransferase | ATP + UDP ⇌ ADP + UTP | cytosol | 2.7.4.6 | - | -
ATP:GDP phosphotransferase | ATP + GDP ⇌ ADP + GTP | cytosol | 2.7.4.6 | - | -
ATP:nucleoside-diphosphate phosphotransferase | ATP + NDP ⇌ ADP + NTP | cytosol | 2.7.4.6 | - | -
ATP:CDP phosphotransferase | ATP + CDP ⇌ ADP + CTP | cytosol | 2.7.4.6 | - | -
ATP:IDP phosphotransferase | ATP + IDP ⇌ ADP + ITP | cytosol | 2.7.4.6 | - | -
IMP:NAD+ oxidoreductase | H2O + NAD + IMP ⇌ H+ + NADH + XMP | cytosol | 1.1.1.205, 1.2.1.14 | QQR15473_1 | -
Xanthosine-5'-phosphate:ammonia ligase (AMP-forming) | ATP + NH3 + XMP → PPi + 3 H+ + AMP + GMP | cytosol | 6.3.5.2, 6.3.4.1 | QQR14123_1 | -
ATP:GMP phosphotransferase | H+ + ATP + GMP ⇌ ADP + GDP | cytosol | 2.7.4.8 | QQR14520_1 | -
Xanthosine-5'-phosphate:L-glutamine amido-ligase (AMP-forming) | H2O + ATP + L-Glutamine + XMP → PPi + 3 H+ + L-Glutamate + AMP + GMP | cytosol | 6.3.5.2, 6.3.4.1 | QQR14123_1 | -
ATP:dADP phosphotransferase | ATP + dADP ⇌ ADP + dATP | cytosol | 2.7.4.6 | - | -
ATP:(d)GMP phosphotransferase | H+ + ATP + dGMP ⇌ ADP + dGDP | cytosol | 2.7.4.8 | QQR14520_1 | -
ATP:dGDP phosphotransferase | ATP + dGDP ⇌ ADP + dGTP | cytosol | 2.7.4.6 | - | -
ATP:dTDP phosphotransferase | ATP + dTDP ⇌ ADP + TTP | cytosol | 2.7.4.6 | - | -
ATP:dCDP phosphotransferase | ATP + dCDP ⇌ ADP + dCTP | cytosol | 2.7.4.6 | - | -
ATP:dUDP phosphotransferase | ATP + dUDP ⇌ ADP + dUTP | cytosol | 2.7.4.6 | - | -
ATP:dIDP phosphotransferase | ATP + dIDP ⇌ ADP + dITP | cytosol | 2.7.4.6 | - | -
6-thioinosine 5'-monophosphate:NAD+ oxidoreductase | H2O + NAD + 6-Thioinosine 5'-monophosphate ⇌ H+ + NADH + 6-Thioxanthine 5'-monophosphate | cytosol | 1.1.1.205, 1.2.1.14 | QQR15473_1 | -
6-thioxanthine 5'-monophosphate:L-glutamine amido-ligase (AMP-forming) | H2O + ATP + L-Glutamine + 6-Thioxanthine 5'-monophosphate → PPi + 3 H+ + L-Glutamate + AMP + 6-Thioguanosine monophosphate | cytosol | 6.3.5.2, 6.3.4.1 | QQR14123_1 | -